Aminosugar metabolism in Clostridium nexile DSM 1787
Subsystem of AGORA 1.03 Clostridium nexile DSM 1787, a genome-scale metabolic model of Clostridium nexile DSM 1787. It holds 11 reactions and 16 genes.

1. N-Acetylglucosamine-6-Phosphate Deacetylase (AGDC), EC 3.5.1.25
   N-acetyl-D-glucosamine 6-phosphate(2-) + Water -> acetate + D-Glucosamine 6-phosphate  (cytosol)
   Genes: 500632.7.peg.656

2. Glucosamine-6-Phosphate Deaminase (G6PDA), EC 3.5.99.6
   D-Glucosamine 6-phosphate + Water -> D-Fructose 6-phosphate + Ammonium  (cytosol)
   Genes: 500632.7.peg.655

3. Glutamine-Fructose-6-Phosphate Transaminase (GF6PTA), EC 2.6.1.16
   D-Fructose 6-phosphate + L-glutamine -> D-Glucosamine 6-phosphate + L-glutamate(1-)  (cytosol)
   Genes: 500632.7.peg.1687 or 500632.7.peg.2946 or 500632.7.peg.59

4. Hexosaminidase (AHEXASE3), EC 3.2.1.52
   N,N-diacetylchitobiose + Water <-> 2 N-acetyl-D-glucosamine  (cytosol)
   Genes: 500632.7.peg.2441 or 500632.7.peg.2785

5. UDP-N-Acetylglucosamine Diphosphorylase (UAGDP), EC 2.7.7.23
   N-Acetyl-D-glucosamine 1-phosphate + proton + UTP -> Diphosphate + UDP-N-acetyl-alpha-D-glucosamine(2-)  (cytosol)
   Genes: 500632.7.peg.2837

6. UDP-N-acetylglucosamine 2-epimerase (UAG2E), EC 5.1.3.14
   UDP-N-acetyl-alpha-D-glucosamine(2-) <-> UDP-N-acetyl-D-mannosamine  (cytosol)
   Genes: 500632.7.peg.1700 or 500632.7.peg.83

7. beta-1,4-N-acetylmannosaminyltransferase (UACMAMAT)
   UDP-N-acetyl-D-mannosamine + Undecaprenyl diphospho N-acetyl-glucosamine <-> N-Acetyl-beta-D-mannosaminyl-1,4-N-acetyl-D- glucosaminyldiphosphoundecaprenol + proton + UDP  (cytosol)
   Genes: 500632.7.peg.1702

8. UDP-N-acetyl-D-glucosamine 2-epimerase (Hydrolysis) (UAG2EMA), EC 3.2.1.183, 5.1.3.14, 5.1.3.7
   Water + UDP-N-acetyl-alpha-D-glucosamine(2-) <-> N-acetyl-D-mannosamine + proton + UDP  (cytosol)
   Genes: 500632.7.peg.1700 or 500632.7.peg.83

9. UDP-N-Acetylglucosamine 4-Epimerase (UAG4E), EC 5.1.3.2, 5.1.3.7
   UDP-N-acetyl-alpha-D-glucosamine(2-) <-> UDP-N-acetyl-D-galactosamine(2-)  (cytosol)
   Genes: 500632.7.peg.1686 or 500632.7.peg.1707 or 500632.7.peg.2694

10. UDP-N-acetylglucosamine 1-carboxyvinyltransferase (EC 2.5.1.7) (UAGCVT_r)
   Phosphoenolpyruvate + UDP-N-acetyl-alpha-D-glucosamine(2-) <-> hydrogenphosphate + UDP-N-acetyl-3-O-(1-carboxyvinyl)-D-glucosamine  (cytosol)
   Genes: 500632.7.peg.1732

11. UDPgalactopyranose mutase (UDPGALM), EC 5.4.99.9
   UDP-D-galactose(2-) -> UDP-D-galacto-1,4-furanose  (cytosol)
   Genes: 500632.7.peg.3180

Genes: 500632.7.peg.656, 500632.7.peg.2441, 500632.7.peg.2785, 500632.7.peg.655, 500632.7.peg.1687, 500632.7.peg.2946, 500632.7.peg.59, 500632.7.peg.1702, 500632.7.peg.1700, 500632.7.peg.83, 500632.7.peg.1686, 500632.7.peg.1707, 500632.7.peg.2694, 500632.7.peg.1732, 500632.7.peg.2837, 500632.7.peg.3180